AGORA2 Lactobacillus crispatus FB049 03: Alanine and aspartate metabolism
Organism: Lactobacillus crispatus FB049 03
8 reactions and 8 genes.
Reactions are grouped by the subsystem they have in other AGORA2 strains.

1. Alanine Racemase, EC 5.1.1.1
   L-alanine <=> D-alanine  (cytoplasm)
   Genes: 883094.3.1946.peg

2. D-alanine--D-alanine ligase (EC 6.3.2.4)
   2 D-alanine + ATP => ADP + D-Alanyl-D-alanine + H+ + phosphate  (cytoplasm)

3. Argininosuccinate Lyase, EC 4.3.2.1
   N(omega)-(L-Arginino)succinate <=> L-arginine + Fumarate  (cytoplasm)
   Genes: 883094.3.2378_25.peg

4. N-Acetyl-L-Aspartate Amidohydrolase, EC 3.5.1.15
   N-acetyl-L-aspartate(2-) + H2O => Acetate + L-aspartate  (cytoplasm)
   Genes: HMPREF9250_RS04835

5. Asparagine Synthase (Glutamine-Hydrolysing), EC 6.3.5.4
   L-aspartate + ATP + L-glutamine + H2O => AMP + L-asparagine + L-glutamate + H+ + Diphosphate  (cytoplasm)
   Genes: 883094.3.2072_11.peg

6. L-Asparagine Amidohydrolase / Cyanoamino Acid Metabolism / Nitrogen Metabolism Ec:3.5.1.1 Ec:3.5.1.38
   L-asparagine + H2O => L-aspartate + Ammonium  (cytoplasm)
   Genes: 883094.3.1799_15.peg or 883094.3.1967_15.peg

7. asparagine synthetase, EC 6.3.1.1
   L-aspartate + ATP + Ammonium => AMP + L-asparagine + H+ + Diphosphate  (cytoplasm)
   Genes: 883094.3.2374.peg

8. Aspartate Transaminase, EC 2.6.1.1
   2-Oxoglutarate + L-aspartate <=> L-glutamate + Oxaloacetate  (cytoplasm)
   Genes: 883094.3.198.peg

Genes: 883094.3.1946.peg, 883094.3.2378_25.peg, 883094.3.2072_11.peg, 883094.3.2374.peg, 883094.3.198.peg, HMPREF9250_RS04835, 883094.3.1799_15.peg, 883094.3.1967_15.peg